Glutathione metabolism in Pelodictyon luteolum (strain DSM 273)
Subsystem of Path2Models BMID000000141543, a genome-scale metabolic model of Pelodictyon luteolum (strain DSM 273). It holds 8 reactions and 10 genes.
The model assigns no subsystems; reactions are grouped by the KEGG pathway of their KEGG reaction, so a group may be only a fragment of its pathway. Arrows are two-way because the pipeline did not curate directions.

1. 6-phospho-D-gluconate:NADP+ 2-oxidoreductase (decarboxylating), EC 1.1.1.-, 1.1.1.44
   CO(2) + D-ribulose 5-phosphate(2-) + NADPH <-> 6-phosphonatooxy-D-gluconate + NADP(+)  (intracellular)
   Genes: Plut_0306 or MetaCyc_GHDM_316_MONOMER

2. D-glucose-6-phosphate:NADP+ 1-oxidoreductase, EC 1.1.1.49
   H(+) + 6-O-phosphono-D-glucono-1,5-lactone + NADPH <-> NADP(+) + beta-D-glucose 6-phosphate(2-)  (intracellular)
   Genes: Plut_0307 or MetaCyc_GHDM_317_MONOMER

3. Isocitrate:NADP+ oxidoreductase (decarboxylating), EC 1.1.1.42
   CO(2) + 2-oxoglutarate + NADPH <-> NADP(+) + isocitrate(3-)  (intracellular)
   Genes: Plut_0459

4. 5-oxo-L-proline amidohydrolase (ATP-hydrolysing), EC 3.5.2.9
   2 H2O + ATP + 5-oxo-L-prolinate <-> H(+) + ADP + L-glutamate + phosphate  (intracellular)
   Genes: Plut_0999 or MetaCyc_GHDM_1006_MONOMER

5. R04951, EC 3.4.11.1, 3.4.11.2, 3.4.11.23, 3.4.13.-
   H2O + R-S-Cysteinylglycine <-> S-alkyl-L-cysteine + glycine  (intracellular)
   Genes: Plut_0954 or Plut_0525

6. L-cysteinylglycine dipeptidase, EC 3.4.11.1, 3.4.11.2, 3.4.11.23, 3.4.13.-, 3.4.13.18, 3.4.13.3
   H2O + L-cysteinylglycine <-> glycine + L-cysteine zwitterion  (intracellular)
   Genes: Plut_0954 or Plut_0525 or MetaCyc_GHDM_534_MONOMER

7. (5-L-Glutamyl)-L-amino-acid 5-glutamyltransferase (cyclizing), EC 2.3.2.4
   H(+) + an L-amino acid + 5-oxo-L-prolinate <-> 5-L-glutamyl amino acid  (intracellular)

8. glutathione:L-amino-acid 5-glutamyltransferase, EC 2.3.2.2
   H(+) + an L-amino acid + glutathione <-> 5-L-glutamyl amino acid + L-cysteinylglycine  (intracellular)

Genes: Plut_0306, MetaCyc_GHDM_316_MONOMER, Plut_0307, MetaCyc_GHDM_317_MONOMER, Plut_0459, Plut_0999, MetaCyc_GHDM_1006_MONOMER, Plut_0954, Plut_0525, MetaCyc_GHDM_534_MONOMER